Carbon fixation pathways in prokaryotes in Staphylococcus aureus (strain ED98)
Subsystem of Path2Models BMID000000140730, a genome-scale metabolic model of Staphylococcus aureus (strain ED98). It holds 23 reactions and 40 genes.
The model assigns no subsystems; reactions are grouped by the KEGG pathway of their KEGG reaction, so a group may be only a fragment of its pathway. Arrows are two-way because the pipeline did not curate directions.

1. Succinate:CoA ligase (ADP-forming), EC 6.2.1.4, 6.2.1.5
   ADP + phosphate + succinyl-CoA(5-) <-> CoA + succinate(2-) + ATP  (intracellular)
   Genes: SAAV_1219 or SAAV_1220

2. Succinate:(acceptor) oxidoreductase, EC 1.3.5.1, 1.3.99.1
   H(+) + succinate(2-) + FAD <-> H(+) + FADH2 + fumarate(2-)  (intracellular)
   Genes: SAAV_1115 or SAAV_1116 or SAAV_1117

3. (S)-malate hydro-lyase (fumarate-forming), EC 4.2.1.2
   H2O + fumarate(2-) <-> (S)-malate  (intracellular)
   Genes: SAAV_1870

4. succinyl-CoA:malate CoA-transferase, EC 2.8.3.-
   succinyl-CoA(5-) + (S)-malate <-> (S)-malyl-CoA + succinate(2-)  (intracellular)
   Genes: SAAV_1219 or SAAV_1220

5. isocitrate hydro-lyase (cis-aconitate-forming), EC 4.2.1.3
   H2O + cis-aconitate(3-) <-> isocitrate(3-)  (intracellular)
   Genes: SAAV_1331

6. Isocitrate:NADP+ oxidoreductase (decarboxylating), EC 1.1.1.42
   CO(2) + 2-oxoglutarate + NADPH <-> NADP(+) + isocitrate(3-)  (intracellular)
   Genes: SAAV_1684

7. 5,10-methylenetetrahydrofolate:NADP+ oxidoreductase, EC 1.5.1.5
   (6R)-5,10-methylenetetrahydrofolate + NADP(+) <-> (6R)-5,10-methenyltetrahydrofolate + NADPH  (intracellular)
   Genes: SAAV_1028

8. 5,10-Methenyltetrahydrofolate 5-hydrolase (decyclizing), EC 3.5.4.9, 6.3.4.3
   H2O + (6R)-5,10-methenyltetrahydrofolate <-> H(+) + 10-formyltetrahydrofolate(2-)  (intracellular)
   Genes: SAAV_1028

9. Formate:tetrahydrofolate ligase (ADP-forming), EC 3.5.4.9, 6.3.4.3
   ATP + formate + (6S)-5,6,7,8-tetrahydrofolate <-> 10-formyltetrahydrofolate(2-) + ADP + phosphate  (intracellular)
   Genes: SAAV_1742 or SAAV_1037 or SAAV_1038

10. formate:NADP+ oxidoreductase, EC 1.2.1.2, 1.2.1.43
   formate + NADP(+) <-> CO(2) + NADPH  (intracellular)
   Genes: SAAV_2371

11. 2-oxoglutarate:ferredoxin oxidoreductase (decarboxylating), EC 1.2.7.3
   2 H(+) + CO(2) + 2 reduced ferredoxin + succinyl-CoA(5-) <-> CoA + 2 oxidized ferredoxin + 2-oxoglutarate  (intracellular)
   Genes: SAAV_1264 or SAAV_1265 or SAAV_1061 or SAAV_1396 or SAAV_1397 or SAAV_1511

12. pyruvate:ferredoxin 2-oxidoreductase (CoA-acetylating), EC 1.2.7.-, 1.2.7.1
   H(+) + CO(2) + reduced ferredoxin + acetyl-CoA(4-) <-> CoA + oxidized ferredoxin + pyruvate  (intracellular)
   Genes: SAAV_0191 or SAAV_1058 or SAAV_1059 or SAAV_1060 or SAAV_1061 or SAAV_1511

13. Pyruvate:carbon-dioxide ligase (ADP-forming), EC 6.4.1.1
   pyruvate + ATP + bicarbonate <-> H(+) + oxaloacetate + ADP + phosphate  (intracellular)
   Genes: SAAV_1080

14. acetyl-CoA:oxaloacetate C-acetyltransferase [(pro-S)-carboxymethyl-forming, ADP-phosphorylating], EC 2.3.3.8, 4.1.3.6
   CoA + citrate + ATP <-> acetyl-CoA(4-) + oxaloacetate + ADP + phosphate  (intracellular)
   Genes: SAAV_1685

15. Acetate:CoA ligase (AMP-forming), EC 6.2.1.1
   diphosphate(3-) + AMP + acetyl-CoA(4-) <-> CoA + acetate + ATP  (intracellular)
   Genes: SAAV_1743 or SAAV_2675

16. ATP:acetate phosphotransferase, EC 2.7.2.1, 2.7.2.15
   acetyl phosphate(2-) + ADP <-> acetate + ATP  (intracellular)
   Genes: SAAV_1721

17. Acetyl-CoA:acetyl-CoA C-acetyltransferase, EC 2.3.1.16, 2.3.1.9
   CoA + acetoacetyl-CoA(4-) <-> 2 acetyl-CoA(4-)  (intracellular)
   Genes: SAAV_0322 or SAAV_0538

18. acetyl-CoA:phosphate acetyltransferase, EC 2.3.1.8
   CoA + acetyl phosphate(2-) <-> acetyl-CoA(4-) + phosphate  (intracellular)
   Genes: SAAV_0550

19. Acetyl-CoA:carbon-dioxide ligase (ADP-forming), EC 6.4.1.2
   H(+) + malonyl-CoA(5-) + ADP + phosphate <-> acetyl-CoA(4-) + ATP + bicarbonate  (intracellular)
   Genes: SAAV_1519 or SAAV_1520 or SAAV_1598 or SAAV_1599 or SAAV_1709 or SAAV_1710

20. phosphate:oxaloacetate carboxy-lyase (adding phosphate;phosphoenolpyruvate-forming), EC 4.1.1.31
   H(+) + oxaloacetate + phosphate <-> CO(2) + H2O + phosphoenolpyruvate  (intracellular)
   Genes: SAAV_1801

21. ATP:pyruvate,water phosphotransferase, EC 2.7.9.2
   H2O + pyruvate + ATP <-> 2 H(+) + AMP + phosphoenolpyruvate + phosphate  (intracellular)
   Genes: SAAV_1687

22. citrate hydro-lyase (cis-aconitate-forming), EC 4.2.1.3, 4.2.1.4
   H2O + cis-aconitate(3-) <-> citrate  (intracellular)
   Genes: SAAV_1331

23. (S)-3-Hydroxybutanoyl-CoA:NAD+ oxidoreductase, EC 1.1.1.157, 1.1.1.211, 1.1.1.35
   H(+) + NADH(2-) + acetoacetyl-CoA(4-) <-> (S)-3-hydroxybutanoyl-CoA(4-) + NAD(+)  (intracellular)
   Genes: SAAV_0197

Genes: SAAV_1743, SAAV_2675, SAAV_1264, SAAV_1265, SAAV_1061, SAAV_1396, SAAV_1397, SAAV_1511, SAAV_1219, SAAV_1220, SAAV_1870, SAAV_1331, SAAV_1080, SAAV_0197, SAAV_0322, SAAV_0538, SAAV_0550, SAAV_1721, SAAV_1684, SAAV_1519, SAAV_1520, SAAV_1598, SAAV_1599, SAAV_1709, SAAV_1710, SAAV_1115, SAAV_1116, SAAV_1117, SAAV_1028, SAAV_1742, SAAV_1037, SAAV_1038, SAAV_0191, SAAV_1058, SAAV_1059, SAAV_1060, SAAV_1685, SAAV_1801, SAAV_1687, SAAV_2371